One subsystem of filtered-Reactions.tbl (DriesClose/Validation-PaRMMoSaHN), a genome-scale metabolic model of an organism or community that the file does not name: 12 reactions and 4 genes.

1. D-Ribose 1,5-phosphomutase, EC 5.4.2.7, 2.7.5.6
   Ribose 1-phosphate <-> ribose-5-phosphate  (cytosol)
   Genes: NOEMGP_05600 or NOEMGP_11010

2. alpha-D-Hexose 1-phosphate 1,6-phosphomutase, EC 5.4.2.2, 2.7.5.1
   alpha-D-Hexose 1-phosphate <-> alpha-D-Hexose 6-phosphate  (cytosol)
   Genes: NOEMGP_11010

3. 1,4-alpha-D-Glucan:orthophosphate alpha-D-glucosyltransferase, EC 2.4.1.1
   Phosphate + Starch -> Glucose-1-phosphate + Amylose  (cytosol)
   Genes: NOEMGP_04410

4. alpha-D-Glucose 1-phosphate 1,6-phosphomutase, EC 5.4.2.2, 2.7.5.1
   Glucose-1-phosphate <-> D-glucose-6-phosphate  (cytosol)
   Genes: NOEMGP_11010

5. glycogen phosphorylase, EC 2.4.1.1
   Phosphate + branching glycogen <-> Glucose-1-phosphate + glycogen(n-1)branch  (cytosol)
   Genes: NOEMGP_04410

6. alpha-D-glucose 1,6-phosphomutase, EC 5.4.2.2, 2.7.5.1
   Glucose-1-phosphate <-> beta-D-Glucose 6-phosphate  (cytosol)
   Genes: NOEMGP_11010

7. Amylomaltase (maltotriose), EC 2.4.1.25, 2.4.1.3
   Maltose + Amylotriose <-> D-Glucose + Maltotetraose  (cytosol)
   Genes: NOEMGP_15695

8. Amylomaltase (maltotetraose), EC 2.4.1.25, 2.4.1.3
   Maltose + Maltotetraose <-> D-Glucose + Maltopentaose  (cytosol)
   Genes: NOEMGP_15695

9. Amylomaltase (maltopentaose), EC 2.4.1.25, 2.4.1.3
   Maltose + Maltopentaose <-> D-Glucose + Maltohexaose  (cytosol)
   Genes: NOEMGP_15695

10. Amylomaltase (maltohexaose), EC 2.4.1.25, 2.4.1.3
   Maltose + Maltohexaose <-> D-Glucose + Maltoheptaose  (cytosol)
   Genes: NOEMGP_15695

11. D-Ribose 1,5-phosphomutase, EC 5.4.2.7, 2.7.5.6
   Ribose 1-phosphate <-> alpha-D-Ribose 5-phosphate  (cytosol)
   Genes: NOEMGP_05600 or NOEMGP_11010

12. R06185, EC 2.4.1.1
   Phosphate + Dextrin -> Glucose-1-phosphate + Amylose  (cytosol)
   Genes: NOEMGP_04410

Genes: NOEMGP_11010, NOEMGP_05600, NOEMGP_04410, NOEMGP_15695

Subsystem: starch degradation V